One subsystem of AGORA2 Erysipelotrichaceae bacterium 5 2 54FAA, a genome-scale metabolic model of Erysipelotrichaceae bacterium 5 2 54FAA, version 2.01: 92 reactions and 106 genes.

1. N-Acetyl-D-glucosamine transport via PEP:Pyr PTS, EC 2.7.1.69
   N-acetyl-D-glucosamine [extracellular space] + Phosphoenolpyruvate [cytosol] -> N-acetyl-D-glucosamine 6-phosphate(2-) [cytosol] + Pyruvate [cytosol]
   Genes: (552396.3.peg.10 and 552396.3.peg.1603 and 552396.3.peg.73) or (552396.3.peg.1090 and 552396.3.peg.1603)

2. acetate transporter
   Acetate [extracellular space] <-> Acetate [cytosol]

3. L-alanyl-L-aspartate transport via ABC system
   L-alanyl-L-aspartate [extracellular space] + ATP [cytosol] + H2O [cytosol] -> ADP [cytosol] + L-alanyl-L-aspartate [cytosol] + H+ [cytosol] + phosphate [cytosol]
   Genes: 552396.3.peg.1606 and 552396.3.peg.1607 and 552396.3.peg.1608 and 552396.3.peg.1610

4. L-alanyl-L-glutamine transport via ABC system
   L-alanyl-L-glutamine [extracellular space] + ATP [cytosol] + H2O [cytosol] -> ADP [cytosol] + L-alanyl-L-glutamine [cytosol] + H+ [cytosol] + phosphate [cytosol]
   Genes: 552396.3.peg.1606 and 552396.3.peg.1607 and 552396.3.peg.1608 and 552396.3.peg.1610

5. L-alanyl-L-glutamate transport via ABC system
   L-alanyl-L-glutamate [extracellular space] + ATP [cytosol] + H2O [cytosol] -> ADP [cytosol] + L-alanyl-L-glutamate [cytosol] + H+ [cytosol] + phosphate [cytosol]
   Genes: 552396.3.peg.1606 and 552396.3.peg.1607 and 552396.3.peg.1608 and 552396.3.peg.1610

6. L-alanylglycine transport via ABC system
   L-alanylglycine [extracellular space] + ATP [cytosol] + H2O [cytosol] -> ADP [cytosol] + L-alanylglycine [cytosol] + H+ [cytosol] + phosphate [cytosol]
   Genes: 552396.3.peg.1606 and 552396.3.peg.1607 and 552396.3.peg.1608 and 552396.3.peg.1610

7. L-alanyl-L-histidine transport via ABC system
   L-alanyl-L-histidine [extracellular space] + ATP [cytosol] + H2O [cytosol] -> ADP [cytosol] + L-alanyl-L-histidine [cytosol] + H+ [cytosol] + phosphate [cytosol]
   Genes: 552396.3.peg.1606 and 552396.3.peg.1607 and 552396.3.peg.1608 and 552396.3.peg.1610

8. L-alanyl-L-leucine transport via ABC system
   L-alanyl-L-leucine [extracellular space] + ATP [cytosol] + H2O [cytosol] -> ADP [cytosol] + L-alanyl-L-leucine [cytosol] + H+ [cytosol] + phosphate [cytosol]
   Genes: 552396.3.peg.1606 and 552396.3.peg.1607 and 552396.3.peg.1608 and 552396.3.peg.1610

9. L-alanyl-L-threonine transport via ABC system
   L-alanyl-L-threonine [extracellular space] + ATP [cytosol] + H2O [cytosol] -> ADP [cytosol] + L-alanyl-L-threonine [cytosol] + H+ [cytosol] + phosphate [cytosol]
   Genes: 552396.3.peg.1606 and 552396.3.peg.1607 and 552396.3.peg.1608 and 552396.3.peg.1610

10. Alanine-Sodium symporter
   L-alanine [extracellular space] + Sodium [extracellular space] <-> L-alanine [cytosol] + Sodium [cytosol]
   Genes: 552396.3.peg.2619

11. arbutin transport via PEP:Pyr PTS
   Arbutin [extracellular space] + Phosphoenolpyruvate [cytosol] -> Arbutin 6-phosphate [cytosol] + Pyruvate [cytosol]
   Genes: (552396.3.peg.10 and 552396.3.peg.1603 and 552396.3.peg.172 and 552396.3.peg.175) or (552396.3.peg.10 and 552396.3.peg.1603 and 552396.3.peg.37) or (552396.3.peg.10 and 552396.3.peg.1603 and 552396.3.peg.37) or (552396.3.peg.10 and 552396.3.peg.1603 and 552396.3.peg.37) or (552396.3.peg.1088 and 552396.3.peg.1603) or (552396.3.peg.1088 and 552396.3.peg.1603) or (552396.3.peg.1088 and 552396.3.peg.1603)

12. L-arabinose transport via ABC system, EC 3.6.3.17
   L-arabinose [extracellular space] + ATP [cytosol] + H2O [cytosol] -> ADP [cytosol] + L-arabinose [cytosol] + H+ [cytosol] + phosphate [cytosol]
   Genes: 552396.3.peg.2258

13. Biotin transport via ABC system
   ATP [cytosol] + Biotin [extracellular space] + H2O [cytosol] -> ADP [cytosol] + Biotin [cytosol] + H+ [cytosol] + phosphate [cytosol]
   Genes: 552396.3.peg.2432

14. Butyrate Transport via Proton Symport, Reversible
   Butyrate [extracellular space] + H+ [extracellular space] <-> Butyrate [cytosol] + H+ [cytosol]

15. calcium transport via ABC system, EC 3.6.3, 3.6.3.8
   ATP [cytosol] + calcium(2+) [extracellular space] + H2O [cytosol] -> ADP [cytosol] + calcium(2+) [cytosol] + H+ [cytosol] + phosphate [cytosol]

16. cadmium transport out via ABC system, EC 3.6.3.3, 3.6.3.46
   ATP [cytosol] + Cadmium [cytosol] + H2O [cytosol] -> ADP [cytosol] + Cadmium [extracellular space] + H+ [cytosol] + phosphate [cytosol]
   Genes: 552396.3.peg.1468 or 552396.3.peg.1509 or 552396.3.peg.2244

17. cellobiose transport via PEPPyr PTS
   cellobiose [extracellular space] + Phosphoenolpyruvate [cytosol] -> 6-Phospho-beta-D-glucosyl-(1,4)-D-glucose [cytosol] + Pyruvate [cytosol]
   Genes: (552396.3.peg.122 and 552396.3.peg.125 and 552396.3.peg.126) or (552396.3.peg.1620 and 552396.3.peg.1621 and 552396.3.peg.1622) or 552396.3.peg.1999 or (552396.3.peg.2092 and 552396.3.peg.2093 and 552396.3.peg.2094) or (552396.3.peg.2768 and 552396.3.peg.2770) or 552396.3.peg.88

18. L-cysteinylglycine transport via ABC system
   ATP [cytosol] + L-cysteinylglycine [extracellular space] + H2O [cytosol] -> ADP [cytosol] + L-cysteinylglycine [cytosol] + H+ [cytosol] + phosphate [cytosol]
   Genes: 552396.3.peg.1606 and 552396.3.peg.1607 and 552396.3.peg.1608 and 552396.3.peg.1610

19. CO2 Transporter via Diffusion
   CO2 [extracellular space] <-> CO2 [cytosol]

20. cobalt transport in/out via permease (no H+)
   Co2+ [cytosol] <-> Co2+ [extracellular space]
   Genes: 552396.3.peg.1698

21. chromate transport out via proton antiport
   chromate [cytosol] + H+ [extracellular space] <-> chromate [extracellular space] + H+ [cytosol]
   Genes: 552396.3.peg.1014 or 552396.3.peg.1363 or 552396.3.peg.2490

22. cytosine transport inout via proton symporter
   cytosine [extracellular space] + H+ [extracellular space] <-> cytosine [cytosol] + H+ [cytosol]

23. M-diaminopimelic acid ABC transport
   meso-2,6-Diaminoheptanedioate [extracellular space] + ATP [cytosol] + H2O [cytosol] -> meso-2,6-Diaminoheptanedioate [cytosol] + ADP [cytosol] + H+ [cytosol] + phosphate [cytosol]

24. Gemcitabine (2,2-difluorodeoxycytidine) Purine nucleoside ABC transporter
   ATP [cytosol] + Gemcitabine [extracellular space] + H2O [cytosol] -> ADP [cytosol] + Gemcitabine [cytosol] + H+ [cytosol] + phosphate [cytosol]

25. 2,2-Difluorodeoxyuridine export
   2,2-Difluorodeoxyuridine [cytosol] -> 2,2-Difluorodeoxyuridine [extracellular space]

26. D-Lactate Transport via Proton Symport
   H+ [extracellular space] + D-lactate [extracellular space] <-> H+ [cytosol] + D-lactate [cytosol]

27. iron (II) transport via ABC system
   ATP [cytosol] + Fe2+ [extracellular space] + H2O [cytosol] -> ADP [cytosol] + Fe2+ [cytosol] + H+ [cytosol] + phosphate [cytosol]
   Genes: 552396.3.peg.1123 or 552396.3.peg.1200 or 552396.3.peg.1514 or 552396.3.peg.2515

28. iron (III) transport via ABC system, EC 3.6.3.30
   ATP [cytosol] + Fe3+ [extracellular space] + H2O [cytosol] -> ADP [cytosol] + Fe3+ [cytosol] + H+ [cytosol] + phosphate [cytosol]

29. formate transport via diffusion
   Formate [extracellular space] <-> Formate [cytosol]

30. D-fructose transport via PEP:Pyr PTS
   D-Fructose [extracellular space] + Phosphoenolpyruvate [cytosol] -> D-Fructose 1-phosphate [cytosol] + Pyruvate [cytosol]
   Genes: (552396.3.peg.10 and 552396.3.peg.1503 and 552396.3.peg.1603) or (552396.3.peg.10 and 552396.3.peg.1603 and 552396.3.peg.1727 and 552396.3.peg.1728) or (552396.3.peg.10 and 552396.3.peg.1603 and 552396.3.peg.1930 and 552396.3.peg.1931 and 552396.3.peg.1932) or (552396.3.peg.10 and 552396.3.peg.1603 and 552396.3.peg.2236) or (552396.3.peg.10 and 552396.3.peg.1603 and 552396.3.peg.518)

31. Galactitol transport via PEP:Pyr PTS
   galactitol [extracellular space] + Phosphoenolpyruvate [cytosol] -> Galactitol 1-phosphate [cytosol] + Pyruvate [cytosol]
   Genes: 552396.3.peg.10 and 552396.3.peg.1603 and 552396.3.peg.2673

32. D-glucose transport via ABC system, EC 3.6.3.17
   ATP [cytosol] + D-glucose [extracellular space] + H2O [cytosol] -> ADP [cytosol] + D-glucose [cytosol] + H+ [cytosol] + phosphate [cytosol]
   Genes: 552396.3.peg.2258

33. D-glucose transport via PEP:Pyr PTS
   D-glucose [extracellular space] + Phosphoenolpyruvate [cytosol] -> D-Glucose 6-phosphate [cytosol] + Pyruvate [cytosol]
   Genes: 552396.3.peg.10 and 552396.3.peg.1603 and 552396.3.peg.1993 and 552396.3.peg.1995

34. Glycyl-L-asparagine transport via ABC system
   ATP [cytosol] + Glycyl-L-asparagine [extracellular space] + H2O [cytosol] -> ADP [cytosol] + Glycyl-L-asparagine [cytosol] + H+ [cytosol] + phosphate [cytosol]
   Genes: 552396.3.peg.1606 and 552396.3.peg.1607 and 552396.3.peg.1608 and 552396.3.peg.1610

35. Glycyl-L-aspartate transport via ABC system
   ATP [cytosol] + Glycyl-L-aspartate [extracellular space] + H2O [cytosol] -> ADP [cytosol] + Glycyl-L-aspartate [cytosol] + H+ [cytosol] + phosphate [cytosol]
   Genes: 552396.3.peg.1606 and 552396.3.peg.1607 and 552396.3.peg.1608 and 552396.3.peg.1610

36. Glycine betaine transport via ABC system
   ATP [cytosol] + glycine betaine [extracellular space] + H2O [cytosol] -> ADP [cytosol] + glycine betaine [cytosol] + H+ [cytosol] + phosphate [cytosol]
   Genes: 552396.3.peg.2626

37. sn-Glycerol 3-phosphate transport via ABC system, EC 3.6.3.20
   ATP [cytosol] + Glycerol 3-phosphate [extracellular space] + H2O [cytosol] -> ADP [cytosol] + Glycerol 3-phosphate [cytosol] + H+ [cytosol] + phosphate [cytosol]
   Genes: 552396.3.peg.2339

38. Gly-Cys ABC transporter
   ATP [cytosol] + Gly-Cys [extracellular space] + H2O [cytosol] -> ADP [cytosol] + Gly-Cys [cytosol] + H+ [cytosol] + phosphate [cytosol]
   Genes: 552396.3.peg.1606 and 552396.3.peg.1607 and 552396.3.peg.1608 and 552396.3.peg.1610

39. Glycyl-L-glutamine transport via ABC system
   ATP [cytosol] + Glycyl-L-glutamine [extracellular space] + H2O [cytosol] -> ADP [cytosol] + Glycyl-L-glutamine [cytosol] + H+ [cytosol] + phosphate [cytosol]
   Genes: 552396.3.peg.1606 and 552396.3.peg.1607 and 552396.3.peg.1608 and 552396.3.peg.1610

40. Glycyl-L-glutamate transport via ABC system
   ATP [cytosol] + Glycyl-L-glutamate [extracellular space] + H2O [cytosol] -> ADP [cytosol] + Glycyl-L-glutamate [cytosol] + H+ [cytosol] + phosphate [cytosol]
   Genes: 552396.3.peg.1606 and 552396.3.peg.1607 and 552396.3.peg.1608 and 552396.3.peg.1610

41. Transport of Glycylleucine by the Apical Pept1 Amino Acid Transporters
   Glycylleucine [extracellular space] + H+ [extracellular space] -> Glycylleucine [cytosol] + H+ [cytosol]
   Genes: 552396.3.peg.1606 and 552396.3.peg.1607 and 552396.3.peg.1608 and 552396.3.peg.1610

42. Glycyl-L-methionine transport via ABC system
   ATP [cytosol] + Glycyl-L-methionine [extracellular space] + H2O [cytosol] -> ADP [cytosol] + Glycyl-L-methionine [cytosol] + H+ [cytosol] + phosphate [cytosol]
   Genes: 552396.3.peg.1606 and 552396.3.peg.1607 and 552396.3.peg.1608 and 552396.3.peg.1610

43. Glycyl-L-phenylalanine transport via ABC system
   ATP [cytosol] + Glycylphenylalanine [extracellular space] + H2O [cytosol] -> ADP [cytosol] + Glycylphenylalanine [cytosol] + H+ [cytosol] + phosphate [cytosol]
   Genes: 552396.3.peg.1606 and 552396.3.peg.1607 and 552396.3.peg.1608 and 552396.3.peg.1610

44. Glycyl-L-proline transport via ABC system
   ATP [cytosol] + Glycylproline [extracellular space] + H2O [cytosol] -> ADP [cytosol] + Glycylproline [cytosol] + H+ [cytosol] + phosphate [cytosol]
   Genes: 552396.3.peg.1606 and 552396.3.peg.1607 and 552396.3.peg.1608 and 552396.3.peg.1610

45. Glycyl-L-tyrosine transport via ABC system
   ATP [cytosol] + Glycyl-L-tyrosine [extracellular space] + H2O [cytosol] -> ADP [cytosol] + Glycyl-L-tyrosine [cytosol] + H+ [cytosol] + phosphate [cytosol]
   Genes: 552396.3.peg.1606 and 552396.3.peg.1607 and 552396.3.peg.1608 and 552396.3.peg.1610

46. H2O Transport via Diffusion
   H2O [extracellular space] <-> H2O [cytosol]

47. Mercury (Hg+2) ABC transporter
   ATP [cytosol] + H2O [cytosol] + Hg2+ [cytosol] -> ADP [cytosol] + H+ [cytosol] + Hg2+ [extracellular space] + phosphate [cytosol]
   Genes: 552396.3.peg.1468 or 552396.3.peg.1509 or 552396.3.peg.2244

48. Hypoxanthine Transport
   Hypoxanthine [extracellular space] <-> Hypoxanthine [cytosol]
   Genes: 552396.3.peg.1976

49. L-isoleucine transport via ABC system
   ATP [cytosol] + H2O [cytosol] + L-isoleucine [extracellular space] -> ADP [cytosol] + H+ [cytosol] + L-isoleucine [cytosol] + phosphate [cytosol]
   Genes: 552396.3.peg.602 and 552396.3.peg.603 and 552396.3.peg.604 and 552396.3.peg.605 and 552396.3.peg.606

50. L-isoleucine reversible transport via proton symport
   H+ [extracellular space] + L-isoleucine [extracellular space] <-> H+ [cytosol] + L-isoleucine [cytosol]
   Genes: 552396.3.peg.2288 or 552396.3.peg.2786

51. L-leucine transport via ABC system
   ATP [cytosol] + H2O [cytosol] + L-leucine [extracellular space] -> ADP [cytosol] + H+ [cytosol] + L-leucine [cytosol] + phosphate [cytosol]
   Genes: 552396.3.peg.602 and 552396.3.peg.603 and 552396.3.peg.604 and 552396.3.peg.605 and 552396.3.peg.606

52. L-leucine reversible transport via proton symport
   H+ [extracellular space] + L-leucine [extracellular space] <-> H+ [cytosol] + L-leucine [cytosol]
   Genes: 552396.3.peg.2288 or 552396.3.peg.2786

53. maltose transport via ABC system, EC 3.6.3.19
   ATP [cytosol] + H2O [cytosol] + Maltose [extracellular space] -> ADP [cytosol] + H+ [cytosol] + Maltose [cytosol] + phosphate [cytosol]
   Genes: 552396.3.peg.2258

54. maltose transport via PEP:Pyr PTS
   Maltose [extracellular space] + Phosphoenolpyruvate [cytosol] -> Maltose 6-phosphate [cytosol] + Pyruvate [cytosol]
   Genes: 552396.3.peg.10 and 552396.3.peg.1603 and 552396.3.peg.1993

55. D-mannose transport via PEP:Pyr PTS
   D-Mannose [extracellular space] + Phosphoenolpyruvate [cytosol] -> D-Mannose 6-phosphate [cytosol] + Pyruvate [cytosol]
   Genes: (552396.3.peg.112 and 552396.3.peg.116) or (552396.3.peg.1330 and 552396.3.peg.1331 and 552396.3.peg.1332 and 552396.3.peg.1333) or (552396.3.peg.1403 and 552396.3.peg.1404 and 552396.3.peg.1408) or (552396.3.peg.2145 and 552396.3.peg.2146 and 552396.3.peg.2147 and 552396.3.peg.2148) or 552396.3.peg.499 or (552396.3.peg.517 and 552396.3.peg.519) or (552396.3.peg.578 and 552396.3.peg.579 and 552396.3.peg.580 and 552396.3.peg.581) or (552396.3.peg.686 and 552396.3.peg.687 and 552396.3.peg.689 and 552396.3.peg.690)

56. L-methionyl-L-alanine transport via ABC system
   ATP [cytosol] + H2O [cytosol] + L-methionyl-L-alanine [extracellular space] -> ADP [cytosol] + H+ [cytosol] + L-methionyl-L-alanine [cytosol] + phosphate [cytosol]
   Genes: 552396.3.peg.1606 and 552396.3.peg.1607 and 552396.3.peg.1608 and 552396.3.peg.1610

57. D-methionine transport via ABC system
   ATP [cytosol] + H2O [cytosol] + D-Methionine [extracellular space] -> ADP [cytosol] + H+ [cytosol] + D-Methionine [cytosol] + phosphate [cytosol]
   Genes: 552396.3.peg.1190 and 552396.3.peg.1191

58. L-methionine S-oxide transport via ABC system
   ATP [cytosol] + H2O [cytosol] + L-Methionine Sulfoxide [extracellular space] -> ADP [cytosol] + H+ [cytosol] + L-Methionine Sulfoxide [cytosol] + phosphate [cytosol]
   Genes: 552396.3.peg.1190 and 552396.3.peg.1191

59. L-methionine R-oxide transport via ABC system
   ATP [cytosol] + H2O [cytosol] + L-methionine-R-sulfoxide [extracellular space] -> ADP [cytosol] + H+ [cytosol] + L-methionine-R-sulfoxide [cytosol] + phosphate [cytosol]
   Genes: 552396.3.peg.1190 and 552396.3.peg.1191

60. L-methionine transport via ABC system
   ATP [cytosol] + H2O [cytosol] + L-methionine [extracellular space] -> ADP [cytosol] + H+ [cytosol] + L-methionine [cytosol] + phosphate [cytosol]
   Genes: 552396.3.peg.1190 and 552396.3.peg.1191

61. manganese transport via ABC system, EC 3.6.3.35
   ATP [cytosol] + H2O [cytosol] + Mn2+ [extracellular space] -> ADP [cytosol] + H+ [cytosol] + Mn2+ [cytosol] + phosphate [cytosol]

62. Transport of Ammonium ion, EC 3.2.1.18
   Ammonium [extracellular space] <-> Ammonium [cytosol]

63. NMN permease
   NMN [extracellular space] -> NMN [cytosol]

64. nitrate transport via ABC system
   ATP [cytosol] + H2O [cytosol] + Nitrate [extracellular space] -> ADP [cytosol] + H+ [cytosol] + Nitrate [cytosol] + phosphate [cytosol]
   Genes: 552396.3.peg.1154

65. O2 Transport (Diffusion)
   O2 [extracellular space] <-> O2 [cytosol]

66. Lead (Pb+2) ABC transporter
   ATP [cytosol] + H2O [cytosol] + Lead [cytosol] -> ADP [cytosol] + H+ [cytosol] + Lead [extracellular space] + phosphate [cytosol]
   Genes: 552396.3.peg.1468 or 552396.3.peg.1509 or 552396.3.peg.2244

67. L-phenylalanine reversible transport via proton symport
   H+ [extracellular space] + L-phenylalanine [extracellular space] <-> H+ [cytosol] + L-phenylalanine [cytosol]

68. phosphate transport via ABC system, EC 3.6.3.27
   ATP [cytosol] + H2O [cytosol] + phosphate [extracellular space] -> ADP [cytosol] + H+ [cytosol] + 2 phosphate [cytosol]
   Genes: (552396.3.peg.2596 and 552396.3.peg.964 and 552396.3.peg.965 and 552396.3.peg.966) or (552396.3.peg.964 and 552396.3.peg.965 and 552396.3.peg.966 and 552396.3.peg.967)

69. PIt7ir
   3 Sodium [extracellular space] + phosphate [extracellular space] -> 3 Sodium [cytosol] + phosphate [cytosol]
   Genes: 552396.3.peg.2587 or 552396.3.peg.962

70. Pantothenate sodium symporter
   Sodium [extracellular space] + (R)-Pantothenate [extracellular space] -> Sodium [cytosol] + (R)-Pantothenate [cytosol]

71. L-proline transport via ABC system
   ATP [cytosol] + H2O [cytosol] + L-proline [extracellular space] -> ADP [cytosol] + H+ [cytosol] + phosphate [cytosol] + L-proline [cytosol]
   Genes: 552396.3.peg.2626

72. Putrescine-ABC transport, EC 3.6.3.31
   ATP [cytosol] + H2O [cytosol] + Putrescine [extracellular space] -> ADP [cytosol] + H+ [cytosol] + phosphate [cytosol] + Putrescine [cytosol]
   Genes: 552396.3.peg.1368 and 552396.3.peg.1369 and 552396.3.peg.1370

73. Transport of Pyridoxal
   Pyridoxal [extracellular space] <-> Pyridoxal [cytosol]

74. riboflavin transport in via proton symport reversible
   H+ [extracellular space] + Riboflavin [extracellular space] <-> H+ [cytosol] + Riboflavin [cytosol]
   Genes: 552396.3.peg.1378

75. salicin transport via PEP:Pyr PTS
   Phosphoenolpyruvate [cytosol] + Salicin [extracellular space] -> Pyruvate [cytosol] + Salicin 6-phosphate [cytosol]
   Genes: (552396.3.peg.10 and 552396.3.peg.1603 and 552396.3.peg.172 and 552396.3.peg.175) or (552396.3.peg.10 and 552396.3.peg.1603 and 552396.3.peg.37) or (552396.3.peg.10 and 552396.3.peg.1603 and 552396.3.peg.37) or (552396.3.peg.10 and 552396.3.peg.1603 and 552396.3.peg.37) or (552396.3.peg.1088 and 552396.3.peg.1603) or (552396.3.peg.1088 and 552396.3.peg.1603) or (552396.3.peg.1088 and 552396.3.peg.1603)

76. sulfate transport in via proton symport
   H+ [extracellular space] + sulfate [extracellular space] <-> H+ [cytosol] + sulfate [cytosol]

77. spermidine transport via ABC system, EC 3.6.3.31
   ATP [cytosol] + H2O [cytosol] + Spermidine [extracellular space] -> ADP [cytosol] + H+ [cytosol] + phosphate [cytosol] + Spermidine [cytosol]
   Genes: 552396.3.peg.1368 and 552396.3.peg.1369 and 552396.3.peg.1370

78. taurine transport via ABC system, EC 3.6.3.36
   ATP [cytosol] + H2O [cytosol] + Taurine [extracellular space] -> ADP [cytosol] + H+ [cytosol] + phosphate [cytosol] + Taurine [cytosol]
   Genes: 552396.3.peg.1154

79. Thymidine Transport in via Sodium Symport
   Sodium [extracellular space] + Thymidine [extracellular space] -> Sodium [cytosol] + Thymidine [cytosol]

80. thiamine transport via ABC system
   ATP [cytosol] + H2O [cytosol] + Thiamin [extracellular space] -> ADP [cytosol] + H+ [cytosol] + phosphate [cytosol] + Thiamin [cytosol]
   Genes: 552396.3.peg.157

81. L-tryptophan reversible transport via proton symport
   H+ [extracellular space] + L-tryptophan [extracellular space] <-> H+ [cytosol] + L-tryptophan [cytosol]

82. L-tyrosine reversible transport via proton symport
   H+ [extracellular space] + L-tyrosine [extracellular space] <-> H+ [cytosol] + L-tyrosine [cytosol]

83. L-valine transport via ABC system
   ATP [cytosol] + H2O [cytosol] + L-valine [extracellular space] -> ADP [cytosol] + H+ [cytosol] + phosphate [cytosol] + L-valine [cytosol]
   Genes: 552396.3.peg.602 and 552396.3.peg.603 and 552396.3.peg.604 and 552396.3.peg.605 and 552396.3.peg.606

84. L-valine reversible transport via proton symport
   H+ [extracellular space] + L-valine [extracellular space] <-> H+ [cytosol] + L-valine [cytosol]
   Genes: 552396.3.peg.2288 or 552396.3.peg.2786

85. zinc transport via ABC system, EC 3.6.3.5
   ATP [cytosol] + H2O [cytosol] + Zinc [extracellular space] -> ADP [cytosol] + H+ [cytosol] + phosphate [cytosol] + Zinc [cytosol]
   Genes: 552396.3.peg.1169

86. Major Facilitator(MFS) TCDB:2.A.1.14.6
   Chloride [extracellular space] <-> Chloride [cytosol]
   Genes: 552396.3.peg.2320

87. Copper transport via ABC system, EC 3.6.3.4
   ATP [cytosol] + Cu2+ [extracellular space] + H2O [cytosol] -> ADP [cytosol] + Cu2+ [cytosol] + H+ [cytosol] + phosphate [cytosol]
   Genes: 552396.3.peg.1468 or 552396.3.peg.1509 or 552396.3.peg.2244

88. Copper export via ATPase, EC 3.6.3, 3.6.3.4
   ATP [cytosol] + Cu2+ [cytosol] + H2O [cytosol] -> ADP [cytosol] + Cu2+ [extracellular space] + H+ [cytosol] + phosphate [cytosol]
   Genes: 552396.3.peg.1468 or 552396.3.peg.1509 or 552396.3.peg.2244

89. potassium transport via uniport reversible (facilitated diffusion)
   potassium [extracellular space] <-> potassium [cytosol]

90. potassium proton antiporter irreversible
   H+ [extracellular space] + potassium [cytosol] -> H+ [cytosol] + potassium [extracellular space]
   Genes: (552396.3.peg.2367 and 552396.3.peg.2368 and 552396.3.peg.2369) or (552396.3.peg.2582 and 552396.3.peg.2583)

91. magnesium transport via ABC system, EC 3.6.3.2
   ATP [cytosol] + H2O [cytosol] + magnesium [extracellular space] -> ADP [cytosol] + H+ [cytosol] + magnesium [cytosol] + phosphate [cytosol]

92. magnesium transport in/out via permease (no H+)
   magnesium [cytosol] <-> magnesium [extracellular space]
   Genes: 552396.3.peg.1698

Genes: 552396.3.peg.10, 552396.3.peg.1603, 552396.3.peg.73, 552396.3.peg.1090, 552396.3.peg.1606, 552396.3.peg.1607, 552396.3.peg.1608, 552396.3.peg.1610, 552396.3.peg.2619, 552396.3.peg.172, 552396.3.peg.175, 552396.3.peg.37, 552396.3.peg.1088, 552396.3.peg.2258, 552396.3.peg.2432, 552396.3.peg.1468, 552396.3.peg.1509, 552396.3.peg.2244, 552396.3.peg.122, 552396.3.peg.125, 552396.3.peg.126, 552396.3.peg.1620, 552396.3.peg.1621, 552396.3.peg.1622, 552396.3.peg.1999, 552396.3.peg.2092, 552396.3.peg.2093, 552396.3.peg.2094, 552396.3.peg.2768, 552396.3.peg.2770, 552396.3.peg.88, 552396.3.peg.1698, 552396.3.peg.1014, 552396.3.peg.1363, 552396.3.peg.2490, 552396.3.peg.1123, 552396.3.peg.1200, 552396.3.peg.1514, 552396.3.peg.2515, 552396.3.peg.1503, 552396.3.peg.1727, 552396.3.peg.1728, 552396.3.peg.1930, 552396.3.peg.1931, 552396.3.peg.1932, 552396.3.peg.2236, 552396.3.peg.518, 552396.3.peg.2673, 552396.3.peg.1993, 552396.3.peg.1995, 552396.3.peg.2626, 552396.3.peg.2339, 552396.3.peg.1976, 552396.3.peg.602, 552396.3.peg.603, 552396.3.peg.604, 552396.3.peg.605, 552396.3.peg.606, 552396.3.peg.2288, 552396.3.peg.2786, 552396.3.peg.2367, 552396.3.peg.2368, 552396.3.peg.2369, 552396.3.peg.2582, 552396.3.peg.2583, 552396.3.peg.112, 552396.3.peg.116, 552396.3.peg.1330, 552396.3.peg.1331, 552396.3.peg.1332, 552396.3.peg.1333, 552396.3.peg.1403, 552396.3.peg.1404, 552396.3.peg.1408, 552396.3.peg.2145, 552396.3.peg.2146, 552396.3.peg.2147, 552396.3.peg.2148, 552396.3.peg.499, 552396.3.peg.517, 552396.3.peg.519, 552396.3.peg.578, 552396.3.peg.579, 552396.3.peg.580, 552396.3.peg.581, 552396.3.peg.686, 552396.3.peg.687, 552396.3.peg.689, 552396.3.peg.690, 552396.3.peg.1190, 552396.3.peg.1191, 552396.3.peg.1154, 552396.3.peg.2596, 552396.3.peg.964, 552396.3.peg.965, 552396.3.peg.966, 552396.3.peg.967, 552396.3.peg.2587, 552396.3.peg.962, 552396.3.peg.1368, 552396.3.peg.1369, 552396.3.peg.1370, 552396.3.peg.1378, 552396.3.peg.157, 552396.3.peg.1169, 552396.3.peg.2320

Subsystem: Transport, extracellular